One subsystem of akk_GCF_000020225.1 (Zhangjyfree/fast-mic-manuscript), a genome-scale metabolic model of an organism or community that the file does not name: 12 reactions and 3 genes.

reaction | equation | compartment | EC | gene rule | PMID
methionine aminotransferase | L-Tyrosine + 4-methylthio 2-oxobutyrate ⇌ L-Methionine + p-hydroxyphenylpyruvate | cytosol | 2.6.1.1, 2.6.1.57, 2.6.1.5, 2.6.1.27 | NC_010655_1_1592 or NC_010655_1_1781 or NC_010655_1_2148 | -
2-keto-4-methylthiobutyrate transamination | L-Glutamate + 4-methylthio 2-oxobutyrate ⇌ L-Methionine + 2-Oxoglutarate | cytosol | 2.6.1.1, 2.6.1.57, 2.6.1.27 | NC_010655_1_1592 or NC_010655_1_1781 or NC_010655_1_2148 | -
L-Aspartate:2-oxoglutarate aminotransferase | 2-Oxoglutarate + L-Aspartate ⇌ Oxaloacetate + L-Glutamate | cytosol | 2.6.1.1, 2.6.1.57, 2.6.1.27 | NC_010655_1_1592 or NC_010655_1_1781 or NC_010655_1_2148 | -
L-Tryptophan:2-oxoglutarate aminotransferase | 2-Oxoglutarate + L-Tryptophan ⇌ L-Glutamate + Indolepyruvate | cytosol | 2.6.1.1, 2.6.1.57, 2.6.1.27 | NC_010655_1_1592 or NC_010655_1_1781 or NC_010655_1_2148 | -
L-Phenylalanine:2-oxoglutarate aminotransferase | 2-Oxoglutarate + L-Phenylalanine ⇌ L-Glutamate + Phenylpyruvate | cytosol | 2.6.1.1, 2.6.1.57, 2.6.1.27 | NC_010655_1_1592 or NC_010655_1_1781 or NC_010655_1_2148 | -
L-Tyrosine:2-oxoglutarate aminotransferase | 2-Oxoglutarate + L-Tyrosine ⇌ L-Glutamate + p-hydroxyphenylpyruvate | cytosol | 2.6.1.1, 2.6.1.57, 2.6.1.27 | NC_010655_1_1592 or NC_010655_1_1781 or NC_010655_1_2148 | -
L-Cysteine:2-oxoglutarate aminotransferase | 2-Oxoglutarate + L-Cysteine ⇌ L-Glutamate + Mercaptopyruvate | cytosol | 2.6.1.1, 2.6.1.57, 2.6.1.27 | NC_010655_1_1592 or NC_010655_1_1781 or NC_010655_1_2148 | -
L-Cysteate:2-oxoglutarate aminotransferase | 2-Oxoglutarate + L-Cysteate ⇌ L-Glutamate + 3-Sulfopyruvate | cytosol | 2.6.1.1, 2.6.1.57, 2.6.1.27 | NC_010655_1_1592 or NC_010655_1_1781 or NC_010655_1_2148 | -
3-Sulfino-L-alanine:2-oxoglutarate aminotransferase | 2-Oxoglutarate + 3-Sulfinoalanine ⇌ L-Glutamate + 3-Sulfinopyruvate | cytosol | 2.6.1.1, 2.6.1.57, 2.6.1.27 | NC_010655_1_1592 or NC_010655_1_1781 or NC_010655_1_2148 | -
5-Hydroxy-L-tryptophan:2-oxoglutarate aminotransferase | 2-Oxoglutarate + 5-Hydroxy-L-tryptophan ⇌ L-Glutamate + 5-Hydroxyindolepyruvate | cytosol | 2.6.1.1, 2.6.1.57, 2.6.1.27 | NC_010655_1_1592 or NC_010655_1_1781 or NC_010655_1_2148 | -
L-erythro-4-Hydroxyglutamate:2-oxoglutarate aminotransferase | 2-Oxoglutarate + (2S,4R)-2-amino-4-hydroxypentanedioate ⇌ L-Glutamate + (2R)-2-hydroxy-4-oxopentanedioate | cytosol | 2.6.1.1, 2.6.1.57, 2.6.1.27 | NC_010655_1_1592 or NC_010655_1_1781 or NC_010655_1_2148 | -
L-arogenate:2-oxoglutarate aminotransferase | Oxaloacetate + Pretyrosine ⇌ L-Aspartate + Prephenate | cytosol | 2.6.1.1, 2.6.1.57, 2.6.1.27 | NC_010655_1_1592 or NC_010655_1_1781 or NC_010655_1_2148 | -

Genes: NC_010655_1_1592, NC_010655_1_1781, NC_010655_1_2148

Subsystem: 4-hydroxyphenylpyruvate biosynthesis